AGORA2 Staphylococcus epidermidis NIH04008: Xenobiotics metabolism
Organism: Staphylococcus epidermidis NIH04008
32 reactions and 33 genes.

1. alcophosphamide:NAD+ oxidoreductase
   Aldophosphamide + H+ + NADH <=> Alcophosphamide + NAD+  (cytosol)
   Genes: HMPREF9972_RS12975 or WP_002484496.1 or HMPREF9972_RS04770

2. benzene-1,4-dicarboxylate, NADH:oxygen oxidoreductase
   1,4-Benzenedicarboxylic acid + H+ + NADH + O2 => (3S,4R)-3,4-Dihydroxycyclohexa-1,5-diene-1,4-dicarboxylate + NAD+  (cytosol)
   Genes: EQW00_RS10435

3. 2-carboxybenzaldehyde dehydrogenase
   H2O + NAD+ + o-Formylbenzoic acid <=> 2 H+ + NADH + Phthalate  (cytosol)
   Genes: EQW00_RS07295 or HMPREF9972_RS07325

4. Acetyl-CoA:chloramphenicol O3-acetyltransferase
   Acetyl-CoA + Chloramphenicol <=> Chloramphenicol 3-acetate + CoA  (cytosol)
   Genes: WP_001831747.1 or HMPREF9972_RS01670

5. cis-3-Chloro-2-propene-1-ol:NAD+ oxidoreductase
   cis-3-Chloro-2-propene-1-ol + NAD+ <=> cis-3-Chloroallyl aldehyde + H+ + NADH  (cytosol)
   Genes: HMPREF9972_RS04770 or WP_002484496.1 or HMPREF9972_RS12975

6. Cyromazine hydrolase
   Cyclopropylmelamine + H2O + H+ <=> N-Cyclopropylammeline + Ammonium  (cytosol)
   Genes: EQW00_RS06305 or HMPREF9972_RS09190

7. N-Cyclopropylammeline Hydrolase
   N-Cyclopropylammeline + H2O + H+ <=> N-Cyclopropylammelide + Ammonium  (cytosol)
   Genes: HMPREF9972_RS09190 or EQW00_RS06305

8. N-Cyclopropylammelide Hydrolase
   N-Cyclopropylammelide + H2O + H+ <=> Cyanuric acid + Cyclopropylamine  (cytosol)
   Genes: EQW00_RS06305 or HMPREF9972_RS09190

9. Malonyl-CoA:3,4-dichloroaniline N-malonyltransferase
   3,4-Dichloroaniline + Malonyl-CoA <=> N-(3,4-Dichlorophenyl)-malonamate + CoA  (cytosol)
   Genes: HMPREF9972_RS07525

10. Dichloromethane chloride-lyase (chloride-hydrolysing)
   Dichloromethane + H2O <=> 2 Hydrochloric Acid + formaldehyde  (cytosol)
   Genes: EQW00_RS09200 or HMPREF9972_RS08150

11. formaldehyde:NAD+ oxidoreductase (mycothiol-formylating)
   formaldehyde + Mycothiol + NAD+ <=> H+ + NADH + S-Formylmycothiol  (cytosol)
   Genes: HMPREF9972_RS07325 or EQW00_RS07295

12. 5,6-dihydro-5-fluorouracil amidohydrolase
   5,6-Dihydro-5-fluorouracil + H2O <=> alpha-Fluoro-beta-ureidopropionic acid + H+  (cytosol)
   Genes: HMPREF9972_RS13440 or HMPREF9972_RS02365 or HMPREF9972_RS13420

13. 5-deoxy-5-fluorocytidine aminohydrolase
   5-Deoxy-5-fluorocytidine + H2O + H+ <=> 5-Deoxy-5-fluorouridine + Ammonium  (cytosol)
   Genes: HMPREF9972_RS08295

14. ATP:5-fluorodeoxyuridine 5-phosphotransferase
   5-Fluorodeoxyuridine + ATP <=> 5-Fluorodeoxyuridine monophosphate + ADP  (cytosol)
   Genes: cysC

15. 5-fluorouridine monophosphate:diphosphate phospho-alpha-D-ribosyl-transferase
   5-Fluorouracil + H+ + 5-Phospho-alpha-D-ribose 1-diphosphate <=> 5-Fluorouridine monophosphate + Diphosphate  (cytosol)
   Genes: HMPREF9972_RS08330 or WP_001831721.1

16. ATP:guanidinoethyyl-methyl-phosphate phosphotransferase
   ATP + Guanidinoethyl methyl phosphate <=> ADP + H+ + N-Phosphoguanidinoethyl methyl phosphate  (cytosol)
   Genes: HMPREF9972_RS02235 or WP_002456043.1

17. Trichloroethanol:NAD+ Oxidoreductase, EC 1.1.1.1
   Chloral Hydrate + H+ + NADH => Trichloroethanol + H2O + NAD+  (cytosol)
   Genes: HMPREF9972_RS12975 or WP_002484496.1 or HMPREF9972_RS04770

18. 4-Hydroxymethylsalicylaldehyde: NAD+ Oxidoreductase
   2-Hydroxy-4-hydroxymethyl-benzaldehyde + H2O + NAD+ <=> 4-Hydroxymethylsalicylate + 2 H+ + NADH  (cytosol)
   Genes: HMPREF9972_RS07325 or EQW00_RS07295

19. 1-Hydroxy-2-naphthaldehyde: NAD+ Oxidoreductase
   1-Hydroxy-2-naphthaldehyde + H2O + NAD+ <=> 1-Hydroxy-2-naphthoate + 2 H+ + NADH  (cytosol)
   Genes: HMPREF9972_RS07325 or EQW00_RS07295

20. 4-hydroxy-5-phenyltetrahydro-1,3-oxazin-2-one:NAD+ oxidoreductase
   4-Hydroxy-5-phenyltetrahydro-1,3-oxazin-2-one + NAD+ <=> 5-Phenyl-1,3-oxazinane-2,4-dione + H+ + NADH  (cytosol)
   Genes: HMPREF9972_RS12975 or WP_002484496.1 or HMPREF9972_RS04770

21. ATP:5-methyldeoxycytidine-5-phosphate phosphotransferase
   ATP + Deoxy-5-methylcytidylate <=> 5-Methyldeoxycytidine diphosphate + ADP  (cytosol)
   Genes: pyrH

22. 3-Methylsalicylaldehyde: NAD+ Oxidoreductase
   H2O + 2-Hydroxy-3-methylbenzaldehyde + NAD+ <=> 3-Methylsalicylate + 2 H+ + NADH  (cytosol)
   Genes: EQW00_RS07295 or HMPREF9972_RS07325

23. 1-Naphthaldehyde: NAD+ Oxidoreductase
   1-Naphthaldehyde + H2O + NAD+ <=> alpha-Naphthoic acid + 2 H+ + NADH  (cytosol)
   Genes: EQW00_RS07295 or HMPREF9972_RS07325

24. 2-Naphthaldehyde: NAD+ Oxidoreductase
   2-Naphthaldehyde + H2O + NAD+ <=> beta-Naphthoic acid + 2 H+ + NADH  (cytosol)
   Genes: EQW00_RS07295 or HMPREF9972_RS07325

25. Penicillin hydrolase
   H2O + Penicillin <=> H+ + Penicilloic acid  (cytosol)
   Genes: HMPREF9972_RS02365 or HMPREF9972_RS13420 or HMPREF9972_RS13440

26. Pentanamide amidohydrolase
   H2O + Pentanamide <=> Valeric Acid + Ammonium  (cytosol)
   Genes: EQW00_RS06230 or EQW00_RS10180 or pxpB or WP_002504487.1

27. Penicillin G Hydrolase
   H2O + Penicillin G => Benzylpenicilloic acid + H+  (cytosol)
   Genes: HMPREF9972_RS13440 or HMPREF9972_RS02365 or HMPREF9972_RS13420

28. 2-phenyl-1,3-propanediol monocarbamate:NAD+ oxidoreductase
   2-Phenyl-1,3-propanediol monocarbamate + NAD+ <=> 3-Carbamoyl-2-phenylpropionaldehyde + H+ + NADH  (cytosol)
   Genes: WP_002484496.1 or HMPREF9972_RS04770 or HMPREF9972_RS12975

29. ATP:streptomycin 6-phosphotransferase
   ATP + Streptomycin <=> ADP + Streptomycin 6-phosphate  (cytosol)
   Genes: HMPREF9972_RS06380 or HMPREF9972_RS06375

30. trans-3-Chloro-2-propene-1-ol:NAD+ oxidoreductase
   NAD+ + trans-3-Chloro-2-propene-1-ol <=> H+ + NADH + trans-3-Chloroallyl aldehyde  (cytosol)
   Genes: WP_002484496.1 or HMPREF9972_RS04770 or HMPREF9972_RS12975

31. 6-thioinosine 5-monophosphate:NAD+ oxidoreductase
   6-Thioinosine 5-monophosphate + H2O + NAD+ <=> 6-Thioxanthine 5-monophosphate + H+ + NADH  (cytosol)
   Genes: guaB

32. ATP:viomycin O-phosphotransferase
   ATP + Viomycin <=> ADP + H+ + O-Phosphoviomycin  (cytosol)
   Genes: EQW00_RS06400 or EQW00_RS04805 or HMPREF9972_RS09095

Genes: HMPREF9972_RS12975, WP_002484496.1, HMPREF9972_RS04770, EQW00_RS10435, EQW00_RS07295, HMPREF9972_RS07325, WP_001831747.1, HMPREF9972_RS01670, EQW00_RS06305, HMPREF9972_RS09190, HMPREF9972_RS07525, EQW00_RS09200, HMPREF9972_RS08150, HMPREF9972_RS13440, HMPREF9972_RS02365, HMPREF9972_RS13420, HMPREF9972_RS08295, cysC, HMPREF9972_RS08330, WP_001831721.1, HMPREF9972_RS02235, WP_002456043.1, pyrH, EQW00_RS06230, EQW00_RS10180, pxpB, WP_002504487.1, HMPREF9972_RS06380, HMPREF9972_RS06375, guaB, EQW00_RS06400, EQW00_RS04805, HMPREF9972_RS09095